AGORA2 Staphylococcus aureus subsp aureus TW20: genome-scale metabolic model of Staphylococcus aureus subsp aureus TW20 (version 2.01)
AGORA2 reconstructs the metabolism of human-associated microbes: drafts from KBase/ModelSEED refined with the DEMETER pipeline (Heinken et al. 2023, PMID 36658342).

The model has 1410 reactions, 1177 metabolites and 844 genes. Metabolites by compartment: cytosol 1008, extracellular space 169.

Subsystems (reactions, genes):
- Transport, extracellular: 188, 146
- Exchange/demand reaction: 186, 113
- Glycerophospholipid metabolism: 161, 23
- Fatty acid synthesis: 124, 10
- Cell wall biosynthesis: 74, 32
- Nucleotide interconversion: 67, 34
- Valine, leucine, and isoleucine metabolism: 34, 26
- Glycolysis/gluconeogenesis: 33, 34
- Ubiquinone and other terpenoid-quinone biosynthesis: 24, 11
- Arginine and proline metabolism: 24, 26
- Folate metabolism: 24, 20
- Pyrimidine synthesis: 23, 14
- Pyruvate metabolism: 22, 27
- Glycine, serine, alanine, and threonine metabolism: 22, 23
- Citric acid cycle: 21, 21
- Pentose phosphate pathway: 20, 19
- Methionine and cysteine metabolism: 19, 21
- Peptide metabolism: 18, 3
- Histidine metabolism: 17, 16
- Reactions with no subsystem: 15, 22
- Vitamin B2 metabolism: 14, 13
- Aminosugar metabolism: 13, 16
- Vitamin B12 metabolism: 11, 3
- CoA synthesis: 11, 11
- Purine synthesis: 11, 12
- Phenylalanine metabolism: 11, 11
- Purine catabolism: 10, 9
- Heme synthesis: 10, 10
- Pyrimidine catabolism: 10, 4
- NAD metabolism: 10, 8
- Galactose metabolism: 9, 6
- Tryptophan metabolism: 9, 14
- Fatty acid oxidation: 9, 8
- Thiamine metabolism: 9, 9
- Lysine metabolism: 8, 9
- Alanine and aspartate metabolism: 8, 8
- Drug metabolism: 7, 4
- Glutamate metabolism: 7, 8
- Terpenoid backbone biosynthesis: 7, 5
- Glyoxylate and dicarboxylate metabolism: 7, 9
- Glutathione metabolism: 6, 4
- Urea cycle: 6, 7
- Cholesterol metabolism: 6, 5
- Fructose and mannose metabolism: 6, 6
- Propanoate metabolism: 5, 7
- Butanoate metabolism: 5, 5
- Biotin metabolism: 5, 6
- Squalene and cholesterol synthesis: 5, 6
- Starch and sucrose metabolism: 5, 4
- Unassigned: 5, 4
- Beta-alanine metabolism: 4, 3
- Nucleotide salvage pathway: 4, 4
- Vitamin B6 metabolism: 3, 4
- Pentose and glucuronate interconversions: 3, 3
- Tetrahydrobiopterin metabolism: 3, 2
- Naphthalene degradation: 3, 1
- Inositol phosphate metabolism: 3, 1
- Tyrosine metabolism: 3, 4
- ROS detoxification: 3, 8
- Polycyclic aromatic hydrocarbon degradation: 2, 1
- Aminobenzoate degradation: 2, 2
- Methane metabolism: 2, 2
- Oxidative phosphorylation: 2, 6
- tRNA Charging: 2, 2
- Nitrogen metabolism: 2, 1
- Sulfur metabolism: 2, 5
- Benzoate degradation: 1, 1
- Miscellaneous: 1, 0
- Selenoamino acid metabolism: 1, 1
- Biosynthesis of siderophore group nonribosomal peptides: 1, 1
- Lipoate metabolism: 1, 2
- Others: 1, 1